Fatty acid activation in Bacillus andreraoultii
Subsystem of EMBL GEMs Bacillus andreraoultii, a genome-scale metabolic model of Bacillus andreraoultii. It holds 3 reactions and 2 genes.
The model file names no subsystems; reactions are grouped by the subsystem or pathway that their identifiers have in BiGG, VMH, KEGG or MetaCyc, so a group may be only a fragment of its pathway.

reaction | equation | compartment | EC | gene rule | PMID
FACOAL160: Fatty acid  CoA ligase  hexadecanoate | ATP + CoA + Hexadecanoate (n-C16:0) → AMP + Palmitoyl-CoA (n-C16:0CoA) + Diphosphate | cytosol | 6.2.1.3 | WP_033828249.1 or WP_033828910.1 | -
FACOAL161: Fatty acid  CoA ligase  hexadecenoate | ATP + CoA + Hexadecenoate (n-C16:1) → AMP + Hexadecenoyl-CoA (n-C16:1CoA) + Diphosphate | cytosol | - | WP_033828249.1 or WP_033828910.1 | -
FACOAL181: Fatty acid  CoA ligase  octadecenoate | ATP + CoA + Octadecenoate (n-C18:1) → AMP + Octadecenoyl-CoA (n-C18:1CoA) + Diphosphate | cytosol | - | WP_033828249.1 or WP_033828910.1 | -